Cardiolipin Biosynthesis CL(18:4(6Z,9Z,12Z,15Z)/20:3(11Z,14Z,17Z)/20:2(11Z,14Z)/16:1(9Z)) (SMP0248319)

Organism: Homo sapiens
Category: Metabolite Pathway / Metabolic

Summary
Cardiolipin (CL) is an important component of the inner mitochondrial membrane where it constitutes about 20% of the total lipid composition. It is essential for the optimal function of numerous enzymes that are involved in mitochondrial energy metabolism (Wikipedia). Cardiolipin biosynthesis occurs mainly in the mitochondria, but there also exists an alternative synthesis route for CDP-diacylglycerol that takes place in the endoplasmic reticulum. This second route may supplement this pathway. All membrane-localized enzymes are coloured dark green in the image. First, dihydroxyacetone phosphate (or glycerone phosphate) from glycolysis is used by the cytosolic enzyme glycerol-3-phosphate dehydrogenase [NAD(+)] to synthesize sn-glycerol 3-phosphate. Second, the mitochondrial outer membrane enzyme glycerol-3-phosphate acyltransferase esterifies an acyl-group to the sn-1 position of sn-glycerol 3-phosphate to form 1-acyl-sn-glycerol 3-phosphate (lysophosphatidic acid or LPA). Third, the enzyme 1-acyl-sn-glycerol-3-phosphate acyltransferase converts LPA into phosphatidic acid (PA or 1,2-diacyl-sn-glycerol 3-phosphate) by esterifying an acyl-group to the sn-2 position of the glycerol backbone. PA is then transferred to the inner mitochondrial membrane to continue cardiolipin synthesis. Fourth, magnesium-dependent phosphatidate cytidylyltransferase catalyzes the conversion of PA into CDP-diacylglycerol. Fifth, CDP-diacylglycerol--glycerol-3-phosphate 3-phosphatidyltransferase synthesizes phosphatidylglycerophosphate (PGP). Sixth, phosphatidylglycerophosphatase and protein-tyrosine phosphatase dephosphorylates PGP to form phosphatidylglycerol (PG). Last, cardiolipin synthase catalyzes the synthesis of cardiolipin by transferring a phosphatidyl group from a second CDP-diacylglycerol to PG. It requires a divalent metal cation cofactor.

Proteins
Glycerol-3-phosphate dehydrogenase [NAD(+)], cytoplasmic (GPD1, P21695); 1-Acyl-sn-glycerol-3-phosphate acyltransferase epsilon (AGPAT5, Q9NUQ2); Phosphatidate cytidylyltransferase 2 (CDS2, O95674); CDP-diacylglycerol--glycerol-3-phosphate 3-phosphatidyltransferase, mitochondrial (PGS1, Q32NB8); Phosphatidylglycerophosphatase and protein-tyrosine phosphatase 1 (PTPMT1, Q8WUK0); Cardiolipin synthase (CRLS1, Q9UJA2); Glycerol-3-phosphate acyltransferase

Genes in the diagram
GPAM

Metabolites
Coenzyme A; Cytidine monophosphate; Cytidine triphosphate; Dihydroxyacetone phosphate; Eicosatrienoyl-CoA; Glycerol 3-phosphate; Hydrogen Ion; LysoPA(18:4(6Z,9Z,12Z,15Z)/0:0); NAD; NADH; PG(16:0/16:0); Phosphate; Pyrophosphate; Stearidonoyl-CoA; Water

Reactions among these elements
1. Dihydroxyacetone phosphate + NADH => Glycerol 3-phosphate + NAD; catalyst: Glycerol-3-phosphate dehydrogenase [NAD(+)], cytoplasmic (GPD1)
2. Stearidonoyl-CoA + Glycerol 3-phosphate => Coenzyme A + LysoPA(18:4(6Z,9Z,12Z,15Z)/0:0); catalyst: Glycerol-3-phosphate acyltransferase (GPAM)

References
PMID 16678169, PMID 21173190, PMID 22409430, PMID 16460752, PMID 24549054, PMID 7772607, PMID 14702039, PMID 17974005